L-lysine degradation V in an organism or community that the file does not name
Subsystem of metaCyc (sthiele/pyasp), a genome-scale metabolic model of an organism or community that the file does not name. It holds 7 reactions.
The model file names no subsystems; reactions are grouped by the subsystem or pathway that their identifiers have in BiGG, VMH, KEGG or MetaCyc, so a group may be only a fragment of its pathway.

1. RXN-8167
   2-oxoadipate: C6H6O5 ⇌ glutarate: C5H6O4  (CCO-CYTOSOL)

2. L-Lysine racemase
   L-lysine: C6H15N2O2 ⇌ D-lysine: C6H15N2O2  (CCO-CYTOSOL)

3. RXN-8163
   D-lysine: C6H15N2O2 ⇌ delta1-piperideine-2-carboxylate: C6H8NO2  (CCO-CYTOSOL)

4. 6-Amino-2-oxohexanoate cyclation
   H+: H + delta1-piperideine-2-carboxylate: C6H8NO2 + H2O: H2O ⇌ 2-keto-6-aminocaproate: C6H11NO3  (CCO-CYTOSOL)

5. L-Pipecolate:NADP+ 2-oxidoreductase
   delta1-piperideine-2-carboxylate: C6H8NO2 + NADPH: C21H26N7O17P3 + 2 H+: H ⇌ L-pipecolate: C6H11NO2 + NADP+: C21H25N7O17P3  (CCO-CYTOSOL)

6. L-Pipecolate:oxygen 1,6-oxidoreductase
   L-pipecolate: C6H11NO2 + oxygen: O2 ⇌ H+: H + delta1-piperideine-6-carboxylate: C6H8NO2 + hydrogen peroxide: H2O2  (CCO-CYTOSOL)

7. RXN-8162
   delta1-piperideine-6-carboxylate: C6H8NO2 + NAD+: C21H26N7O14P2 + 2 H2O: H2O ⇌ 2-aminoadipate: C6H10NO4 + NADH: C21H27N7O14P2 + H+: H  (CCO-CYTOSOL)